Glycine, serine and threonine metabolism in Clostridium ljungdahlii DSM 13528
Subsystem of Clostridium ljungdahlii DSM 13528 (matthiaskoenig/cy3sbml), a genome-scale metabolic model of Clostridium ljungdahlii DSM 13528. It holds 8 reactions and 12 genes.

- L-Serine → Ammonium + Pyruvate in the cytosol. L-serine deaminase (EC 4.3.1.15, 4.3.1.17, 4.3.1.19), encoded by CLJU_RS07395 or (CLJU_RS16390 and CLJU_RS16395).
- H2O + O-Phospho-L-homoserine → Phosphate + L-Threonine in the cytosol. Threonine synthase (EC 4.2.3.1), encoded by CLJU_RS16355 or CLJU_RS19875.
- L-Threonine ⇌ Acetaldehyde + Glycine in the cytosol. Threonine aldolase, encoded by CLJU_RS12895.
- Glycine + H+ + Lipoylprotein → S Aminomethyldihydrolipoylprotein + CO2 in the cytosol. Glycine-cleavage complex (EC 1.4.4.2), encoded by CLJU_RS11880 and CLJU_RS11885 and (CLJU_RS11890 or CLJU_RS18485) and CLJU_RS18515.
- S Aminomethyldihydrolipoylprotein + 5,6,7,8-Tetrahydrofolate → Dihydrolipolprotein + 5,10-Methylenetetrahydrofolate + Ammonium in the cytosol. Glycine cleavage complex (EC 2.1.2.10), encoded by CLJU_RS11895.
- Dihydrolipolprotein + NAD+ → H+ + Lipoylprotein + NADH in the cytosol. Glycine-cleavage complex (EC 1.8.1.4), encoded by CLJU_RS11880 and CLJU_RS11885 and (CLJU_RS11890 or CLJU_RS18485) and CLJU_RS18515.
- Glycine + NAD+ + 5,6,7,8-Tetrahydrofolate → CO2 + 5,10-Methylenetetrahydrofolate + NADH + Ammonium in the cytosol. Glycine Cleavage System (EC 1.4.4.2, 1.8.1.4, 2.1.2.10), encoded by CLJU_RS11895 and (CLJU_RS11890 or CLJU_RS18485) and CLJU_RS11885 and CLJU_RS11880 and CLJU_RS18515.
- L-Threonine → 2-Oxobutanoate + Ammonium in the cytosol. L-threonine deaminase (EC 4.3.1.19), encoded by CLJU_RS07395.